De Novo Triacylglycerol Biosynthesis TG(21:0/13:0/22:0) (SMP0101087, PW102127)

Organism: Mus musculus
Category: Metabolic

Summary:
A triglyceride (TG, triacylglycerol, TAG, or triacylglyceride) is an ester derived from glycerol and three fatty acids. Triglycerides are the main constituents of body fat in humans and other animals, as well as vegetable fat. They are also present in the blood to enable the bidirectional transference of adipose fat and blood glucose from the liver, and are a major component of human skin oils (Wikipedia). De novo biosynthesis of triglycerides is also known as the phosphatidic acid pathway, and it is mainly associated with the liver and adipose tissue. All membrane-localized enzymes are coloured dark green in the image. First, dihydroxyacetone phosphate (or glycerone phosphate) from glycolysis is used by the cytosolic enzyme glycerol-3-phosphate dehydrogenase [NAD(+)] to synthesize sn-glycerol 3-phosphate. Second, the mitochondrial outer membrane enzyme glycerol-3-phosphate acyltransferase esterifies an acyl-group to the sn-1 position of sn-glycerol 3-phosphate to form 1-acyl-sn-glycerol 3-phosphate (lysophosphatidic acid or LPA). The next three steps are localized to the endoplasmic reticulum membrane. The enzyme 1-acyl-sn-glycerol-3-phosphate acyltransferase converts LPA into phosphatidic acid (1,2-diacyl-sn-glycerol 3-phosphate) by esterifying an acyl-group to the sn-2 position of the glycerol backbone. Next, magnesium-dependent phosphatidate phosphatase catalyzes the conversion of phosphatidic acid into diacylglycerol. Last, the enzyme diacylglycerol O-acyltransferase synthesizes triacylglycerol from diacylglycerol and a fatty acyl-CoA.

Proteins:
Diacylglycerol O-acyltransferase 1 (Dgat1, Q9Z2A7); Glycerol-3-phosphate acyltransferase 1, mitochondrial (Gpam, Q61586); Phosphatidate phosphatase LPIN1 (Lpin1, Q91ZP3); 1-acyl-sn-glycerol-3-phosphate acyltransferase beta (Agpat2, Q8K3K7); Glycerol-3-phosphate dehydrogenase [NAD(+)], cytoplasmic (Gpd1, P13707)

Metabolites:
Coenzyme A; DG(21:0/13:0/0:0); Dihydroxyacetone phosphate; Docosanoyl-CoA; Glycerol 3-phosphate; Heneicosanoyl-CoA; Hydrogen Ion; LPA(21:0/0:0); NAD; NADH; PA(21:0/13:0); Phosphate; TG(21:0/13:0/22:0); Tridecanoyl-CoA; Water

Reactions and transport:
1. NADH + Dihydroxyacetone phosphate + Hydrogen Ion => NAD + Glycerol 3-phosphate; catalysed by Glycerol-3-phosphate dehydrogenase [NAD(+)], cytoplasmic (Gpd1)
2. Heneicosanoyl-CoA + Glycerol 3-phosphate => Coenzyme A + LPA(21:0/0:0); catalysed by Glycerol-3-phosphate acyltransferase 1, mitochondrial (Gpam)
3. Transport: LPA(21:0/0:0) [Mitochondrial Outer Membrane] => LPA(21:0/0:0) [Endoplasmic Reticulum Membrane]
4. LPA(21:0/0:0) + Tridecanoyl-CoA => Coenzyme A + PA(21:0/13:0); catalysed by 1-acyl-sn-glycerol-3-phosphate acyltransferase beta (Agpat2)
5. Water + PA(21:0/13:0) => Phosphate + DG(21:0/13:0/0:0); catalysed by Phosphatidate phosphatase LPIN1 (Lpin1)
6. Docosanoyl-CoA + DG(21:0/13:0/0:0) => Coenzyme A + TG(21:0/13:0/22:0); catalysed by Diacylglycerol O-acyltransferase 1 (Dgat1)

Linked pathways:
Glycolysis via Dihydroxyacetone phosphate